# Cardiolipin Biosynthesis CL(13:0/14:0/a-15:0/a-21:0) (SMP0666372)

Organism: Rattus norvegicus
Category: Metabolite Pathway / Metabolic
Propagated by homology from SMP0225684

## Description
Cardiolipin (CL) is an important component of the inner mitochondrial membrane where it constitutes about 20% of the total lipid composition. It is essential for the optimal function of numerous enzymes that are involved in mitochondrial energy metabolism (Wikipedia). Cardiolipin biosynthesis occurs mainly in the mitochondria, but there also exists an alternative synthesis route for CDP-diacylglycerol that takes place in the endoplasmic reticulum. This second route may supplement this pathway. All membrane-localized enzymes are coloured dark green in the image. First, dihydroxyacetone phosphate (or glycerone phosphate) from glycolysis is used by the cytosolic enzyme glycerol-3-phosphate dehydrogenase [NAD(+)] to synthesize sn-glycerol 3-phosphate. Second, the mitochondrial outer membrane enzyme glycerol-3-phosphate acyltransferase esterifies an acyl-group to the sn-1 position of sn-glycerol 3-phosphate to form 1-acyl-sn-glycerol 3-phosphate (lysophosphatidic acid or LPA). Third, the enzyme 1-acyl-sn-glycerol-3-phosphate acyltransferase converts LPA into phosphatidic acid (PA or 1,2-diacyl-sn-glycerol 3-phosphate) by esterifying an acyl-group to the sn-2 position of the glycerol backbone. PA is then transferred to the inner mitochondrial membrane to continue cardiolipin synthesis. Fourth, magnesium-dependent phosphatidate cytidylyltransferase catalyzes the conversion of PA into CDP-diacylglycerol. Fifth, CDP-diacylglycerol--glycerol-3-phosphate 3-phosphatidyltransferase synthesizes phosphatidylglycerophosphate (PGP). Sixth, phosphatidylglycerophosphatase and protein-tyrosine phosphatase dephosphorylates PGP to form phosphatidylglycerol (PG). Last, cardiolipin synthase catalyzes the synthesis of cardiolipin by transferring a phosphatidyl group from a second CDP-diacylglycerol to PG. It requires a divalent metal cation cofactor.

## References
PMID 15057822, PMID 22673903, PMID 15489334, PMID 15632090